One subsystem of AGORA 1.03 Succinivibrio dextrinosolvens H5, a genome-scale metabolic model of Succinivibrio dextrinosolvens H5: 4 reactions and 2 genes.

1. Myo-Inositol 1-Phosphatase, EC 3.1.3.25
   H2O + 1D-myo-inositol 1-phosphate(2-) => myo-inositol + phosphate  (cytosol)
   Genes: g.244674.CDS.229

2. inositol 2 dehydrogenase, EC 1.1.1.18
   myo-inositol + NAD+ => 2-Inosose + H+ + NADH  (cytosol)
   Genes: g.244674.CDS.1355

3. Myo-Inositol 3-Phosphatase, EC 3.1.3.25
   H2O + 1D-myo-inositol 3-phosphate(2-) => myo-inositol + phosphate  (cytosol)
   Genes: g.244674.CDS.229

4. Myo-Inositol 4-Phosphatase, EC 3.1.3.25
   H2O + 1D-myo-inositol 4-phosphate(2-) => myo-inositol + phosphate  (cytosol)
   Genes: g.244674.CDS.229

Genes: g.244674.CDS.1355, g.244674.CDS.229

Subsystem: Inositol phosphate metabolism